Water-water cycle in an organism or community that the file does not name (part 34 of 43)
Subsystem of Model Exported from COBRA Toolbox (emilpaulitz/PCM), a genome-scale metabolic model of an organism or community that the file does not name. It holds 1219 reactions and 68 genes.

1009. photosystem II (PSII_h_EXP_500), EC 1.10.3.9
   2 H2O, water [chloroplast] + 4 H+, proton [chloroplast] + 4 Photon [chloroplast] + 2 Plastoquinone-9 [chloroplast] + 0.00586738 prot_G00210 [chloroplast] + 0.00847227 prot_G00221 [chloroplast] + 0.0043989 prot_G00256 [chloroplast] + 0.00851752 prot_G00338 [chloroplast] + 0.00354605 prot_G00504 [chloroplast] + 0.00411388 prot_G00621 [chloroplast] + 0.00334461 prot_G00713 [chloroplast] + 0.0106049 prot_G00799 [chloroplast] + 0.00747528 prot_G01071 [chloroplast] + 0.0170967 prot_G01548 [chloroplast] + 0.0033811 prot_G01571 [chloroplast] + 0.0118793 prot_G01573 [chloroplast] + 0.00330264 prot_G01630 [chloroplast] + 0.0112498 prot_G01666 [chloroplast] + 0.0254697 prot_G01707 [chloroplast] + 0.00150243 prot_P56781 [chloroplast] + 0.0025454 prot_P56782 [chloroplast] + 0.00239724 prot_P56790 [chloroplast] + 0.00163125 prot_P60129 [chloroplast] + 0.00139477 prot_P61839 [chloroplast] + 0.00161446 prot_P62095 [chloroplast] + 0.00152104 prot_P62100 [chloroplast] + 0.00138054 prot_P62109 [chloroplast] + 0.00172321 prot_P62113 [chloroplast] => O2, oxygen [chloroplast] + 4 H+, proton [thylakoidLumen] + 2 Plastoquinol-9 [chloroplast]
   Genes: ATIshikawa_CG10200 and ATIshikawa_CG10250 and ATIshikawa_CG10510 and ATIshikawa_CG11170 and ATIshikawa_CG11460 and ATIshikawa_CG11470 and ATIshikawa_1G15610 and ATIshikawa_1G42930 and ATIshikawa_1G60460 and ATIshikawa_1G71010 and ATIshikawa_2G14360 and ATIshikawa_2G29790 and ATIshikawa_3G30240 and ATIshikawa_3G46160 and ATIshikawa_4G14180 and AtCg00070 and AtCg00080 and AtCg00220 and AtCg00300 and AtCg00550 and AtCg00560 and AtCg00570 and AtCg00690 and AtCg00700

1010. photosystem II (PSII_h_EXP_501), EC 1.10.3.9
   2 H2O, water [chloroplast] + 4 H+, proton [chloroplast] + 4 Photon [chloroplast] + 2 Plastoquinone-9 [chloroplast] + 0.00586738 prot_G00210 [chloroplast] + 0.00847227 prot_G00221 [chloroplast] + 0.0043989 prot_G00256 [chloroplast] + 0.00851752 prot_G00338 [chloroplast] + 0.00354605 prot_G00504 [chloroplast] + 0.00411388 prot_G00621 [chloroplast] + 0.00334461 prot_G00713 [chloroplast] + 0.0106049 prot_G00799 [chloroplast] + 0.00747528 prot_G01071 [chloroplast] + 0.0170967 prot_G01548 [chloroplast] + 0.0033811 prot_G01571 [chloroplast] + 0.0118793 prot_G01573 [chloroplast] + 0.00330264 prot_G01630 [chloroplast] + 0.0254391 prot_G01638 [chloroplast] + 0.0112498 prot_G01666 [chloroplast] + 0.00150243 prot_P56781 [chloroplast] + 0.0025454 prot_P56782 [chloroplast] + 0.00239724 prot_P56790 [chloroplast] + 0.00163125 prot_P60129 [chloroplast] + 0.00139477 prot_P61839 [chloroplast] + 0.00161446 prot_P62095 [chloroplast] + 0.00152104 prot_P62100 [chloroplast] + 0.00138054 prot_P62109 [chloroplast] + 0.00172321 prot_P62113 [chloroplast] => O2, oxygen [chloroplast] + 4 H+, proton [thylakoidLumen] + 2 Plastoquinol-9 [chloroplast]
   Genes: ATIshikawa_CG10200 and ATIshikawa_CG10250 and ATIshikawa_CG10440 and ATIshikawa_CG11170 and ATIshikawa_CG11460 and ATIshikawa_CG11470 and ATIshikawa_1G15610 and ATIshikawa_1G42930 and ATIshikawa_1G60460 and ATIshikawa_1G71010 and ATIshikawa_2G14360 and ATIshikawa_2G29790 and ATIshikawa_3G30240 and ATIshikawa_3G46160 and ATIshikawa_4G14180 and AtCg00070 and AtCg00080 and AtCg00220 and AtCg00300 and AtCg00550 and AtCg00560 and AtCg00570 and AtCg00690 and AtCg00700

1011. photosystem II (PSII_h_EXP_502), EC 1.10.3.9
   2 H2O, water [chloroplast] + 4 H+, proton [chloroplast] + 4 Photon [chloroplast] + 2 Plastoquinone-9 [chloroplast] + 0.00586738 prot_G00210 [chloroplast] + 0.00847227 prot_G00221 [chloroplast] + 0.0043989 prot_G00256 [chloroplast] + 0.00851752 prot_G00338 [chloroplast] + 0.00354605 prot_G00504 [chloroplast] + 0.00411388 prot_G00621 [chloroplast] + 0.00334461 prot_G00713 [chloroplast] + 0.0106049 prot_G00799 [chloroplast] + 0.00747528 prot_G01071 [chloroplast] + 0.0263364 prot_G01553 [chloroplast] + 0.00330264 prot_G01630 [chloroplast] + 0.0170967 prot_G01661 [chloroplast] + 0.0112498 prot_G01666 [chloroplast] + 0.0118793 prot_G01703 [chloroplast] + 0.0033811 prot_G01706 [chloroplast] + 0.00150243 prot_P56781 [chloroplast] + 0.0025454 prot_P56782 [chloroplast] + 0.00239724 prot_P56790 [chloroplast] + 0.00163125 prot_P60129 [chloroplast] + 0.00139477 prot_P61839 [chloroplast] + 0.00161446 prot_P62095 [chloroplast] + 0.00152104 prot_P62100 [chloroplast] + 0.00138054 prot_P62109 [chloroplast] + 0.00172321 prot_P62113 [chloroplast] => O2, oxygen [chloroplast] + 4 H+, proton [thylakoidLumen] + 2 Plastoquinol-9 [chloroplast]
   Genes: ATIshikawa_CG10140 and ATIshikawa_CG10200 and ATIshikawa_CG10790 and ATIshikawa_CG11170 and ATIshikawa_CG11340 and ATIshikawa_CG11350 and ATIshikawa_1G15610 and ATIshikawa_1G42930 and ATIshikawa_1G60460 and ATIshikawa_1G71010 and ATIshikawa_2G14360 and ATIshikawa_2G29790 and ATIshikawa_3G30240 and ATIshikawa_3G46160 and ATIshikawa_4G14180 and AtCg00070 and AtCg00080 and AtCg00220 and AtCg00300 and AtCg00550 and AtCg00560 and AtCg00570 and AtCg00690 and AtCg00700

1012. photosystem II (PSII_h_EXP_503), EC 1.10.3.9
   2 H2O, water [chloroplast] + 4 H+, proton [chloroplast] + 4 Photon [chloroplast] + 2 Plastoquinone-9 [chloroplast] + 0.00586738 prot_G00210 [chloroplast] + 0.00847227 prot_G00221 [chloroplast] + 0.0043989 prot_G00256 [chloroplast] + 0.00851752 prot_G00338 [chloroplast] + 0.00354605 prot_G00504 [chloroplast] + 0.00411388 prot_G00621 [chloroplast] + 0.00334461 prot_G00713 [chloroplast] + 0.0106049 prot_G00799 [chloroplast] + 0.00747528 prot_G01071 [chloroplast] + 0.0170967 prot_G01548 [chloroplast] + 0.0263364 prot_G01553 [chloroplast] + 0.0118793 prot_G01577 [chloroplast] + 0.00330264 prot_G01630 [chloroplast] + 0.0112498 prot_G01666 [chloroplast] + 0.0033811 prot_G01706 [chloroplast] + 0.00150243 prot_P56781 [chloroplast] + 0.0025454 prot_P56782 [chloroplast] + 0.00239724 prot_P56790 [chloroplast] + 0.00163125 prot_P60129 [chloroplast] + 0.00139477 prot_P61839 [chloroplast] + 0.00161446 prot_P62095 [chloroplast] + 0.00152104 prot_P62100 [chloroplast] + 0.00138054 prot_P62109 [chloroplast] + 0.00172321 prot_P62113 [chloroplast] => O2, oxygen [chloroplast] + 4 H+, proton [thylakoidLumen] + 2 Plastoquinol-9 [chloroplast]
   Genes: ATIshikawa_CG10010 and ATIshikawa_CG10200 and ATIshikawa_CG10790 and ATIshikawa_CG11170 and ATIshikawa_CG11350 and ATIshikawa_CG11460 and ATIshikawa_1G15610 and ATIshikawa_1G42930 and ATIshikawa_1G60460 and ATIshikawa_1G71010 and ATIshikawa_2G14360 and ATIshikawa_2G29790 and ATIshikawa_3G30240 and ATIshikawa_3G46160 and ATIshikawa_4G14180 and AtCg00070 and AtCg00080 and AtCg00220 and AtCg00300 and AtCg00550 and AtCg00560 and AtCg00570 and AtCg00690 and AtCg00700

1013. photosystem II (PSII_h_EXP_504), EC 1.10.3.9
   2 H2O, water [chloroplast] + 4 H+, proton [chloroplast] + 4 Photon [chloroplast] + 2 Plastoquinone-9 [chloroplast] + 0.00586738 prot_G00210 [chloroplast] + 0.00847227 prot_G00221 [chloroplast] + 0.0043989 prot_G00256 [chloroplast] + 0.00851752 prot_G00338 [chloroplast] + 0.00354605 prot_G00504 [chloroplast] + 0.00411388 prot_G00621 [chloroplast] + 0.00334461 prot_G00713 [chloroplast] + 0.0106049 prot_G00799 [chloroplast] + 0.00747528 prot_G01071 [chloroplast] + 0.0263364 prot_G01553 [chloroplast] + 0.0033811 prot_G01571 [chloroplast] + 0.0118793 prot_G01577 [chloroplast] + 0.00330264 prot_G01630 [chloroplast] + 0.0170967 prot_G01661 [chloroplast] + 0.0112498 prot_G01666 [chloroplast] + 0.00150243 prot_P56781 [chloroplast] + 0.0025454 prot_P56782 [chloroplast] + 0.00239724 prot_P56790 [chloroplast] + 0.00163125 prot_P60129 [chloroplast] + 0.00139477 prot_P61839 [chloroplast] + 0.00161446 prot_P62095 [chloroplast] + 0.00152104 prot_P62100 [chloroplast] + 0.00138054 prot_P62109 [chloroplast] + 0.00172321 prot_P62113 [chloroplast] => O2, oxygen [chloroplast] + 4 H+, proton [thylakoidLumen] + 2 Plastoquinol-9 [chloroplast]
   Genes: ATIshikawa_CG10010 and ATIshikawa_CG10200 and ATIshikawa_CG10790 and ATIshikawa_CG11170 and ATIshikawa_CG11340 and ATIshikawa_CG11470 and ATIshikawa_1G15610 and ATIshikawa_1G42930 and ATIshikawa_1G60460 and ATIshikawa_1G71010 and ATIshikawa_2G14360 and ATIshikawa_2G29790 and ATIshikawa_3G30240 and ATIshikawa_3G46160 and ATIshikawa_4G14180 and AtCg00070 and AtCg00080 and AtCg00220 and AtCg00300 and AtCg00550 and AtCg00560 and AtCg00570 and AtCg00690 and AtCg00700

1014. photosystem II (PSII_h_EXP_505), EC 1.10.3.9
   2 H2O, water [chloroplast] + 4 H+, proton [chloroplast] + 4 Photon [chloroplast] + 2 Plastoquinone-9 [chloroplast] + 0.00586738 prot_G00210 [chloroplast] + 0.00847227 prot_G00221 [chloroplast] + 0.0043989 prot_G00256 [chloroplast] + 0.00851752 prot_G00338 [chloroplast] + 0.00354605 prot_G00504 [chloroplast] + 0.00411388 prot_G00621 [chloroplast] + 0.00334461 prot_G00713 [chloroplast] + 0.0106049 prot_G00799 [chloroplast] + 0.00747528 prot_G01071 [chloroplast] + 0.0170967 prot_G01548 [chloroplast] + 0.00330264 prot_G01630 [chloroplast] + 0.0254697 prot_G01643 [chloroplast] + 0.0112498 prot_G01666 [chloroplast] + 0.0118793 prot_G01703 [chloroplast] + 0.0033811 prot_G01706 [chloroplast] + 0.00150243 prot_P56781 [chloroplast] + 0.0025454 prot_P56782 [chloroplast] + 0.00239724 prot_P56790 [chloroplast] + 0.00163125 prot_P60129 [chloroplast] + 0.00139477 prot_P61839 [chloroplast] + 0.00161446 prot_P62095 [chloroplast] + 0.00152104 prot_P62100 [chloroplast] + 0.00138054 prot_P62109 [chloroplast] + 0.00172321 prot_P62113 [chloroplast] => O2, oxygen [chloroplast] + 4 H+, proton [thylakoidLumen] + 2 Plastoquinol-9 [chloroplast]
   Genes: ATIshikawa_CG10140 and ATIshikawa_CG10200 and ATIshikawa_CG10640 and ATIshikawa_CG11170 and ATIshikawa_CG11350 and ATIshikawa_CG11460 and ATIshikawa_1G15610 and ATIshikawa_1G42930 and ATIshikawa_1G60460 and ATIshikawa_1G71010 and ATIshikawa_2G14360 and ATIshikawa_2G29790 and ATIshikawa_3G30240 and ATIshikawa_3G46160 and ATIshikawa_4G14180 and AtCg00070 and AtCg00080 and AtCg00220 and AtCg00300 and AtCg00550 and AtCg00560 and AtCg00570 and AtCg00690 and AtCg00700

1015. photosystem II (PSII_h_EXP_506), EC 1.10.3.9
   2 H2O, water [chloroplast] + 4 H+, proton [chloroplast] + 4 Photon [chloroplast] + 2 Plastoquinone-9 [chloroplast] + 0.00586738 prot_G00210 [chloroplast] + 0.00847227 prot_G00221 [chloroplast] + 0.0043989 prot_G00256 [chloroplast] + 0.00851752 prot_G00338 [chloroplast] + 0.00354605 prot_G00504 [chloroplast] + 0.00411388 prot_G00621 [chloroplast] + 0.00334461 prot_G00713 [chloroplast] + 0.0106049 prot_G00799 [chloroplast] + 0.00747528 prot_G01071 [chloroplast] + 0.0033811 prot_G01571 [chloroplast] + 0.00330264 prot_G01630 [chloroplast] + 0.0254697 prot_G01643 [chloroplast] + 0.0170967 prot_G01661 [chloroplast] + 0.0112498 prot_G01666 [chloroplast] + 0.0118793 prot_G01703 [chloroplast] + 0.00150243 prot_P56781 [chloroplast] + 0.0025454 prot_P56782 [chloroplast] + 0.00239724 prot_P56790 [chloroplast] + 0.00163125 prot_P60129 [chloroplast] + 0.00139477 prot_P61839 [chloroplast] + 0.00161446 prot_P62095 [chloroplast] + 0.00152104 prot_P62100 [chloroplast] + 0.00138054 prot_P62109 [chloroplast] + 0.00172321 prot_P62113 [chloroplast] => O2, oxygen [chloroplast] + 4 H+, proton [thylakoidLumen] + 2 Plastoquinol-9 [chloroplast]
   Genes: ATIshikawa_CG10140 and ATIshikawa_CG10200 and ATIshikawa_CG10640 and ATIshikawa_CG11170 and ATIshikawa_CG11340 and ATIshikawa_CG11470 and ATIshikawa_1G15610 and ATIshikawa_1G42930 and ATIshikawa_1G60460 and ATIshikawa_1G71010 and ATIshikawa_2G14360 and ATIshikawa_2G29790 and ATIshikawa_3G30240 and ATIshikawa_3G46160 and ATIshikawa_4G14180 and AtCg00070 and AtCg00080 and AtCg00220 and AtCg00300 and AtCg00550 and AtCg00560 and AtCg00570 and AtCg00690 and AtCg00700

1016. photosystem II (PSII_h_EXP_507), EC 1.10.3.9
   2 H2O, water [chloroplast] + 4 H+, proton [chloroplast] + 4 Photon [chloroplast] + 2 Plastoquinone-9 [chloroplast] + 0.00586738 prot_G00210 [chloroplast] + 0.00847227 prot_G00221 [chloroplast] + 0.0043989 prot_G00256 [chloroplast] + 0.00851752 prot_G00338 [chloroplast] + 0.00354605 prot_G00504 [chloroplast] + 0.00411388 prot_G00621 [chloroplast] + 0.00334461 prot_G00713 [chloroplast] + 0.0106049 prot_G00799 [chloroplast] + 0.00747528 prot_G01071 [chloroplast] + 0.0118793 prot_G01573 [chloroplast] + 0.00330264 prot_G01630 [chloroplast] + 0.0254697 prot_G01643 [chloroplast] + 0.0170967 prot_G01661 [chloroplast] + 0.0112498 prot_G01666 [chloroplast] + 0.0033811 prot_G01706 [chloroplast] + 0.00150243 prot_P56781 [chloroplast] + 0.0025454 prot_P56782 [chloroplast] + 0.00239724 prot_P56790 [chloroplast] + 0.00163125 prot_P60129 [chloroplast] + 0.00139477 prot_P61839 [chloroplast] + 0.00161446 prot_P62095 [chloroplast] + 0.00152104 prot_P62100 [chloroplast] + 0.00138054 prot_P62109 [chloroplast] + 0.00172321 prot_P62113 [chloroplast] => O2, oxygen [chloroplast] + 4 H+, proton [thylakoidLumen] + 2 Plastoquinol-9 [chloroplast]
   Genes: ATIshikawa_CG10200 and ATIshikawa_CG10250 and ATIshikawa_CG10640 and ATIshikawa_CG11170 and ATIshikawa_CG11340 and ATIshikawa_CG11350 and ATIshikawa_1G15610 and ATIshikawa_1G42930 and ATIshikawa_1G60460 and ATIshikawa_1G71010 and ATIshikawa_2G14360 and ATIshikawa_2G29790 and ATIshikawa_3G30240 and ATIshikawa_3G46160 and ATIshikawa_4G14180 and AtCg00070 and AtCg00080 and AtCg00220 and AtCg00300 and AtCg00550 and AtCg00560 and AtCg00570 and AtCg00690 and AtCg00700

1017. photosystem II (PSII_h_EXP_508), EC 1.10.3.9
   2 H2O, water [chloroplast] + 4 H+, proton [chloroplast] + 4 Photon [chloroplast] + 2 Plastoquinone-9 [chloroplast] + 0.00586738 prot_G00210 [chloroplast] + 0.00847227 prot_G00221 [chloroplast] + 0.0043989 prot_G00256 [chloroplast] + 0.00851752 prot_G00338 [chloroplast] + 0.00354605 prot_G00504 [chloroplast] + 0.00411388 prot_G00621 [chloroplast] + 0.00334461 prot_G00713 [chloroplast] + 0.0106049 prot_G00799 [chloroplast] + 0.00747528 prot_G01071 [chloroplast] + 0.0170967 prot_G01548 [chloroplast] + 0.0263364 prot_G01553 [chloroplast] + 0.0033811 prot_G01624 [chloroplast] + 0.00330264 prot_G01630 [chloroplast] + 0.0112498 prot_G01666 [chloroplast] + 0.0118793 prot_G01703 [chloroplast] + 0.00150243 prot_P56781 [chloroplast] + 0.0025454 prot_P56782 [chloroplast] + 0.00239724 prot_P56790 [chloroplast] + 0.00163125 prot_P60129 [chloroplast] + 0.00139477 prot_P61839 [chloroplast] + 0.00161446 prot_P62095 [chloroplast] + 0.00152104 prot_P62100 [chloroplast] + 0.00138054 prot_P62109 [chloroplast] + 0.00172321 prot_P62113 [chloroplast] => O2, oxygen [chloroplast] + 4 H+, proton [thylakoidLumen] + 2 Plastoquinol-9 [chloroplast]
   Genes: ATIshikawa_CG10140 and ATIshikawa_CG10200 and ATIshikawa_CG10790 and ATIshikawa_CG11170 and ATIshikawa_CG11190 and ATIshikawa_CG11460 and ATIshikawa_1G15610 and ATIshikawa_1G42930 and ATIshikawa_1G60460 and ATIshikawa_1G71010 and ATIshikawa_2G14360 and ATIshikawa_2G29790 and ATIshikawa_3G30240 and ATIshikawa_3G46160 and ATIshikawa_4G14180 and AtCg00070 and AtCg00080 and AtCg00220 and AtCg00300 and AtCg00550 and AtCg00560 and AtCg00570 and AtCg00690 and AtCg00700

1018. photosystem II (PSII_h_EXP_509), EC 1.10.3.9
   2 H2O, water [chloroplast] + 4 H+, proton [chloroplast] + 4 Photon [chloroplast] + 2 Plastoquinone-9 [chloroplast] + 0.00586738 prot_G00210 [chloroplast] + 0.00847227 prot_G00221 [chloroplast] + 0.0043989 prot_G00256 [chloroplast] + 0.00851752 prot_G00338 [chloroplast] + 0.00354605 prot_G00504 [chloroplast] + 0.00411388 prot_G00621 [chloroplast] + 0.00334461 prot_G00713 [chloroplast] + 0.0106049 prot_G00799 [chloroplast] + 0.00747528 prot_G01071 [chloroplast] + 0.0263364 prot_G01553 [chloroplast] + 0.0033811 prot_G01571 [chloroplast] + 0.00330264 prot_G01630 [chloroplast] + 0.0112498 prot_G01666 [chloroplast] + 0.0170967 prot_G01700 [chloroplast] + 0.0118793 prot_G01703 [chloroplast] + 0.00150243 prot_P56781 [chloroplast] + 0.0025454 prot_P56782 [chloroplast] + 0.00239724 prot_P56790 [chloroplast] + 0.00163125 prot_P60129 [chloroplast] + 0.00139477 prot_P61839 [chloroplast] + 0.00161446 prot_P62095 [chloroplast] + 0.00152104 prot_P62100 [chloroplast] + 0.00138054 prot_P62109 [chloroplast] + 0.00172321 prot_P62113 [chloroplast] => O2, oxygen [chloroplast] + 4 H+, proton [thylakoidLumen] + 2 Plastoquinol-9 [chloroplast]
   Genes: ATIshikawa_CG10140 and ATIshikawa_CG10200 and ATIshikawa_CG10790 and ATIshikawa_CG11170 and ATIshikawa_CG11180 and ATIshikawa_CG11470 and ATIshikawa_1G15610 and ATIshikawa_1G42930 and ATIshikawa_1G60460 and ATIshikawa_1G71010 and ATIshikawa_2G14360 and ATIshikawa_2G29790 and ATIshikawa_3G30240 and ATIshikawa_3G46160 and ATIshikawa_4G14180 and AtCg00070 and AtCg00080 and AtCg00220 and AtCg00300 and AtCg00550 and AtCg00560 and AtCg00570 and AtCg00690 and AtCg00700

1019. photosystem II (PSII_h_EXP_51), EC 1.10.3.9
   2 H2O, water [chloroplast] + 4 H+, proton [chloroplast] + 4 Photon [chloroplast] + 2 Plastoquinone-9 [chloroplast] + 0.00586738 prot_G00210 [chloroplast] + 0.00847227 prot_G00221 [chloroplast] + 0.0043989 prot_G00256 [chloroplast] + 0.00851752 prot_G00338 [chloroplast] + 0.00354605 prot_G00504 [chloroplast] + 0.00411388 prot_G00621 [chloroplast] + 0.00334461 prot_G00713 [chloroplast] + 0.00721216 prot_G01132 [chloroplast] + 0.0106338 prot_G01526 [chloroplast] + 0.0118793 prot_G01573 [chloroplast] + 0.00330264 prot_G01630 [chloroplast] + 0.0254697 prot_G01643 [chloroplast] + 0.0112498 prot_G01666 [chloroplast] + 0.0170967 prot_G01700 [chloroplast] + 0.0033811 prot_G01706 [chloroplast] + 0.00150243 prot_P56781 [chloroplast] + 0.0025454 prot_P56782 [chloroplast] + 0.00239724 prot_P56790 [chloroplast] + 0.00163125 prot_P60129 [chloroplast] + 0.00139477 prot_P61839 [chloroplast] + 0.00161446 prot_P62095 [chloroplast] + 0.00152104 prot_P62100 [chloroplast] + 0.00138054 prot_P62109 [chloroplast] + 0.00172321 prot_P62113 [chloroplast] => O2, oxygen [chloroplast] + 4 H+, proton [thylakoidLumen] + 2 Plastoquinol-9 [chloroplast]
   Genes: ATIshikawa_CG10200 and ATIshikawa_CG10250 and ATIshikawa_CG10640 and ATIshikawa_CG11170 and ATIshikawa_CG11180 and ATIshikawa_CG11350 and ATIshikawa_1G15610 and ATIshikawa_1G42930 and ATIshikawa_1G60460 and ATIshikawa_1G71010 and ATIshikawa_2G14360 and ATIshikawa_2G29790 and ATIshikawa_3G30240 and ATIshikawa_4G28850 and ATIshikawa_5G64990 and AtCg00070 and AtCg00080 and AtCg00220 and AtCg00300 and AtCg00550 and AtCg00560 and AtCg00570 and AtCg00690 and AtCg00700

1020. photosystem II (PSII_h_EXP_510), EC 1.10.3.9
   2 H2O, water [chloroplast] + 4 H+, proton [chloroplast] + 4 Photon [chloroplast] + 2 Plastoquinone-9 [chloroplast] + 0.00586738 prot_G00210 [chloroplast] + 0.00847227 prot_G00221 [chloroplast] + 0.0043989 prot_G00256 [chloroplast] + 0.00851752 prot_G00338 [chloroplast] + 0.00354605 prot_G00504 [chloroplast] + 0.00411388 prot_G00621 [chloroplast] + 0.00334461 prot_G00713 [chloroplast] + 0.0106049 prot_G00799 [chloroplast] + 0.00747528 prot_G01071 [chloroplast] + 0.0170967 prot_G01548 [chloroplast] + 0.0033811 prot_G01571 [chloroplast] + 0.00330264 prot_G01630 [chloroplast] + 0.0112498 prot_G01666 [chloroplast] + 0.0118793 prot_G01703 [chloroplast] + 0.0254697 prot_G01707 [chloroplast] + 0.00150243 prot_P56781 [chloroplast] + 0.0025454 prot_P56782 [chloroplast] + 0.00239724 prot_P56790 [chloroplast] + 0.00163125 prot_P60129 [chloroplast] + 0.00139477 prot_P61839 [chloroplast] + 0.00161446 prot_P62095 [chloroplast] + 0.00152104 prot_P62100 [chloroplast] + 0.00138054 prot_P62109 [chloroplast] + 0.00172321 prot_P62113 [chloroplast] => O2, oxygen [chloroplast] + 4 H+, proton [thylakoidLumen] + 2 Plastoquinol-9 [chloroplast]
   Genes: ATIshikawa_CG10140 and ATIshikawa_CG10200 and ATIshikawa_CG10510 and ATIshikawa_CG11170 and ATIshikawa_CG11460 and ATIshikawa_CG11470 and ATIshikawa_1G15610 and ATIshikawa_1G42930 and ATIshikawa_1G60460 and ATIshikawa_1G71010 and ATIshikawa_2G14360 and ATIshikawa_2G29790 and ATIshikawa_3G30240 and ATIshikawa_3G46160 and ATIshikawa_4G14180 and AtCg00070 and AtCg00080 and AtCg00220 and AtCg00300 and AtCg00550 and AtCg00560 and AtCg00570 and AtCg00690 and AtCg00700

1021. photosystem II (PSII_h_EXP_511), EC 1.10.3.9
   2 H2O, water [chloroplast] + 4 H+, proton [chloroplast] + 4 Photon [chloroplast] + 2 Plastoquinone-9 [chloroplast] + 0.00586738 prot_G00210 [chloroplast] + 0.00847227 prot_G00221 [chloroplast] + 0.0043989 prot_G00256 [chloroplast] + 0.00851752 prot_G00338 [chloroplast] + 0.00354605 prot_G00504 [chloroplast] + 0.00411388 prot_G00621 [chloroplast] + 0.00334461 prot_G00713 [chloroplast] + 0.0106049 prot_G00799 [chloroplast] + 0.00747528 prot_G01071 [chloroplast] + 0.0170967 prot_G01548 [chloroplast] + 0.0033811 prot_G01571 [chloroplast] + 0.0118793 prot_G01577 [chloroplast] + 0.00330264 prot_G01630 [chloroplast] + 0.0254697 prot_G01643 [chloroplast] + 0.0112498 prot_G01666 [chloroplast] + 0.00150243 prot_P56781 [chloroplast] + 0.0025454 prot_P56782 [chloroplast] + 0.00239724 prot_P56790 [chloroplast] + 0.00163125 prot_P60129 [chloroplast] + 0.00139477 prot_P61839 [chloroplast] + 0.00161446 prot_P62095 [chloroplast] + 0.00152104 prot_P62100 [chloroplast] + 0.00138054 prot_P62109 [chloroplast] + 0.00172321 prot_P62113 [chloroplast] => O2, oxygen [chloroplast] + 4 H+, proton [thylakoidLumen] + 2 Plastoquinol-9 [chloroplast]
   Genes: ATIshikawa_CG10010 and ATIshikawa_CG10200 and ATIshikawa_CG10640 and ATIshikawa_CG11170 and ATIshikawa_CG11460 and ATIshikawa_CG11470 and ATIshikawa_1G15610 and ATIshikawa_1G42930 and ATIshikawa_1G60460 and ATIshikawa_1G71010 and ATIshikawa_2G14360 and ATIshikawa_2G29790 and ATIshikawa_3G30240 and ATIshikawa_3G46160 and ATIshikawa_4G14180 and AtCg00070 and AtCg00080 and AtCg00220 and AtCg00300 and AtCg00550 and AtCg00560 and AtCg00570 and AtCg00690 and AtCg00700

1022. photosystem II (PSII_h_EXP_512), EC 1.10.3.9
   2 H2O, water [chloroplast] + 4 H+, proton [chloroplast] + 4 Photon [chloroplast] + 2 Plastoquinone-9 [chloroplast] + 0.00586738 prot_G00210 [chloroplast] + 0.00847227 prot_G00221 [chloroplast] + 0.0043989 prot_G00256 [chloroplast] + 0.00851752 prot_G00338 [chloroplast] + 0.00354605 prot_G00504 [chloroplast] + 0.00411388 prot_G00621 [chloroplast] + 0.00334461 prot_G00713 [chloroplast] + 0.0106049 prot_G00799 [chloroplast] + 0.00747528 prot_G01071 [chloroplast] + 0.0263364 prot_G01553 [chloroplast] + 0.0118793 prot_G01573 [chloroplast] + 0.0033811 prot_G01624 [chloroplast] + 0.00330264 prot_G01630 [chloroplast] + 0.0170967 prot_G01661 [chloroplast] + 0.0112498 prot_G01666 [chloroplast] + 0.00150243 prot_P56781 [chloroplast] + 0.0025454 prot_P56782 [chloroplast] + 0.00239724 prot_P56790 [chloroplast] + 0.00163125 prot_P60129 [chloroplast] + 0.00139477 prot_P61839 [chloroplast] + 0.00161446 prot_P62095 [chloroplast] + 0.00152104 prot_P62100 [chloroplast] + 0.00138054 prot_P62109 [chloroplast] + 0.00172321 prot_P62113 [chloroplast] => O2, oxygen [chloroplast] + 4 H+, proton [thylakoidLumen] + 2 Plastoquinol-9 [chloroplast]
   Genes: ATIshikawa_CG10200 and ATIshikawa_CG10250 and ATIshikawa_CG10790 and ATIshikawa_CG11170 and ATIshikawa_CG11190 and ATIshikawa_CG11340 and ATIshikawa_1G15610 and ATIshikawa_1G42930 and ATIshikawa_1G60460 and ATIshikawa_1G71010 and ATIshikawa_2G14360 and ATIshikawa_2G29790 and ATIshikawa_3G30240 and ATIshikawa_3G46160 and ATIshikawa_4G14180 and AtCg00070 and AtCg00080 and AtCg00220 and AtCg00300 and AtCg00550 and AtCg00560 and AtCg00570 and AtCg00690 and AtCg00700

1023. photosystem II (PSII_h_EXP_513), EC 1.10.3.9
   2 H2O, water [chloroplast] + 4 H+, proton [chloroplast] + 4 Photon [chloroplast] + 2 Plastoquinone-9 [chloroplast] + 0.00586738 prot_G00210 [chloroplast] + 0.00847227 prot_G00221 [chloroplast] + 0.0043989 prot_G00256 [chloroplast] + 0.00851752 prot_G00338 [chloroplast] + 0.00354605 prot_G00504 [chloroplast] + 0.00411388 prot_G00621 [chloroplast] + 0.00334461 prot_G00713 [chloroplast] + 0.0106049 prot_G00799 [chloroplast] + 0.00747528 prot_G01071 [chloroplast] + 0.0263364 prot_G01553 [chloroplast] + 0.0118793 prot_G01573 [chloroplast] + 0.00330264 prot_G01630 [chloroplast] + 0.0112498 prot_G01666 [chloroplast] + 0.0170967 prot_G01700 [chloroplast] + 0.0033811 prot_G01706 [chloroplast] + 0.00150243 prot_P56781 [chloroplast] + 0.0025454 prot_P56782 [chloroplast] + 0.00239724 prot_P56790 [chloroplast] + 0.00163125 prot_P60129 [chloroplast] + 0.00139477 prot_P61839 [chloroplast] + 0.00161446 prot_P62095 [chloroplast] + 0.00152104 prot_P62100 [chloroplast] + 0.00138054 prot_P62109 [chloroplast] + 0.00172321 prot_P62113 [chloroplast] => O2, oxygen [chloroplast] + 4 H+, proton [thylakoidLumen] + 2 Plastoquinol-9 [chloroplast]
   Genes: ATIshikawa_CG10200 and ATIshikawa_CG10250 and ATIshikawa_CG10790 and ATIshikawa_CG11170 and ATIshikawa_CG11180 and ATIshikawa_CG11350 and ATIshikawa_1G15610 and ATIshikawa_1G42930 and ATIshikawa_1G60460 and ATIshikawa_1G71010 and ATIshikawa_2G14360 and ATIshikawa_2G29790 and ATIshikawa_3G30240 and ATIshikawa_3G46160 and ATIshikawa_4G14180 and AtCg00070 and AtCg00080 and AtCg00220 and AtCg00300 and AtCg00550 and AtCg00560 and AtCg00570 and AtCg00690 and AtCg00700

1024. photosystem II (PSII_h_EXP_514), EC 1.10.3.9
   2 H2O, water [chloroplast] + 4 H+, proton [chloroplast] + 4 Photon [chloroplast] + 2 Plastoquinone-9 [chloroplast] + 0.00586738 prot_G00210 [chloroplast] + 0.00847227 prot_G00221 [chloroplast] + 0.0043989 prot_G00256 [chloroplast] + 0.00851752 prot_G00338 [chloroplast] + 0.00354605 prot_G00504 [chloroplast] + 0.00411388 prot_G00621 [chloroplast] + 0.00334461 prot_G00713 [chloroplast] + 0.0106049 prot_G00799 [chloroplast] + 0.00747528 prot_G01071 [chloroplast] + 0.0170967 prot_G01548 [chloroplast] + 0.0118793 prot_G01573 [chloroplast] + 0.00330264 prot_G01630 [chloroplast] + 0.0112498 prot_G01666 [chloroplast] + 0.0033811 prot_G01706 [chloroplast] + 0.0254697 prot_G01707 [chloroplast] + 0.00150243 prot_P56781 [chloroplast] + 0.0025454 prot_P56782 [chloroplast] + 0.00239724 prot_P56790 [chloroplast] + 0.00163125 prot_P60129 [chloroplast] + 0.00139477 prot_P61839 [chloroplast] + 0.00161446 prot_P62095 [chloroplast] + 0.00152104 prot_P62100 [chloroplast] + 0.00138054 prot_P62109 [chloroplast] + 0.00172321 prot_P62113 [chloroplast] => O2, oxygen [chloroplast] + 4 H+, proton [thylakoidLumen] + 2 Plastoquinol-9 [chloroplast]
   Genes: ATIshikawa_CG10200 and ATIshikawa_CG10250 and ATIshikawa_CG10510 and ATIshikawa_CG11170 and ATIshikawa_CG11350 and ATIshikawa_CG11460 and ATIshikawa_1G15610 and ATIshikawa_1G42930 and ATIshikawa_1G60460 and ATIshikawa_1G71010 and ATIshikawa_2G14360 and ATIshikawa_2G29790 and ATIshikawa_3G30240 and ATIshikawa_3G46160 and ATIshikawa_4G14180 and AtCg00070 and AtCg00080 and AtCg00220 and AtCg00300 and AtCg00550 and AtCg00560 and AtCg00570 and AtCg00690 and AtCg00700

1025. photosystem II (PSII_h_EXP_515), EC 1.10.3.9
   2 H2O, water [chloroplast] + 4 H+, proton [chloroplast] + 4 Photon [chloroplast] + 2 Plastoquinone-9 [chloroplast] + 0.00586738 prot_G00210 [chloroplast] + 0.00847227 prot_G00221 [chloroplast] + 0.0043989 prot_G00256 [chloroplast] + 0.00851752 prot_G00338 [chloroplast] + 0.00354605 prot_G00504 [chloroplast] + 0.00411388 prot_G00621 [chloroplast] + 0.00334461 prot_G00713 [chloroplast] + 0.0106049 prot_G00799 [chloroplast] + 0.00747528 prot_G01071 [chloroplast] + 0.0033811 prot_G01571 [chloroplast] + 0.0118793 prot_G01573 [chloroplast] + 0.00330264 prot_G01630 [chloroplast] + 0.0170967 prot_G01661 [chloroplast] + 0.0112498 prot_G01666 [chloroplast] + 0.0254697 prot_G01707 [chloroplast] + 0.00150243 prot_P56781 [chloroplast] + 0.0025454 prot_P56782 [chloroplast] + 0.00239724 prot_P56790 [chloroplast] + 0.00163125 prot_P60129 [chloroplast] + 0.00139477 prot_P61839 [chloroplast] + 0.00161446 prot_P62095 [chloroplast] + 0.00152104 prot_P62100 [chloroplast] + 0.00138054 prot_P62109 [chloroplast] + 0.00172321 prot_P62113 [chloroplast] => O2, oxygen [chloroplast] + 4 H+, proton [thylakoidLumen] + 2 Plastoquinol-9 [chloroplast]
   Genes: ATIshikawa_CG10200 and ATIshikawa_CG10250 and ATIshikawa_CG10510 and ATIshikawa_CG11170 and ATIshikawa_CG11340 and ATIshikawa_CG11470 and ATIshikawa_1G15610 and ATIshikawa_1G42930 and ATIshikawa_1G60460 and ATIshikawa_1G71010 and ATIshikawa_2G14360 and ATIshikawa_2G29790 and ATIshikawa_3G30240 and ATIshikawa_3G46160 and ATIshikawa_4G14180 and AtCg00070 and AtCg00080 and AtCg00220 and AtCg00300 and AtCg00550 and AtCg00560 and AtCg00570 and AtCg00690 and AtCg00700

1026. photosystem II (PSII_h_EXP_516), EC 1.10.3.9
   2 H2O, water [chloroplast] + 4 H+, proton [chloroplast] + 4 Photon [chloroplast] + 2 Plastoquinone-9 [chloroplast] + 0.00586738 prot_G00210 [chloroplast] + 0.00847227 prot_G00221 [chloroplast] + 0.0043989 prot_G00256 [chloroplast] + 0.00851752 prot_G00338 [chloroplast] + 0.00354605 prot_G00504 [chloroplast] + 0.00411388 prot_G00621 [chloroplast] + 0.00334461 prot_G00713 [chloroplast] + 0.0106049 prot_G00799 [chloroplast] + 0.00747528 prot_G01071 [chloroplast] + 0.0170967 prot_G01548 [chloroplast] + 0.0118793 prot_G01573 [chloroplast] + 0.0033811 prot_G01624 [chloroplast] + 0.00330264 prot_G01630 [chloroplast] + 0.0254697 prot_G01643 [chloroplast] + 0.0112498 prot_G01666 [chloroplast] + 0.00150243 prot_P56781 [chloroplast] + 0.0025454 prot_P56782 [chloroplast] + 0.00239724 prot_P56790 [chloroplast] + 0.00163125 prot_P60129 [chloroplast] + 0.00139477 prot_P61839 [chloroplast] + 0.00161446 prot_P62095 [chloroplast] + 0.00152104 prot_P62100 [chloroplast] + 0.00138054 prot_P62109 [chloroplast] + 0.00172321 prot_P62113 [chloroplast] => O2, oxygen [chloroplast] + 4 H+, proton [thylakoidLumen] + 2 Plastoquinol-9 [chloroplast]
   Genes: ATIshikawa_CG10200 and ATIshikawa_CG10250 and ATIshikawa_CG10640 and ATIshikawa_CG11170 and ATIshikawa_CG11190 and ATIshikawa_CG11460 and ATIshikawa_1G15610 and ATIshikawa_1G42930 and ATIshikawa_1G60460 and ATIshikawa_1G71010 and ATIshikawa_2G14360 and ATIshikawa_2G29790 and ATIshikawa_3G30240 and ATIshikawa_3G46160 and ATIshikawa_4G14180 and AtCg00070 and AtCg00080 and AtCg00220 and AtCg00300 and AtCg00550 and AtCg00560 and AtCg00570 and AtCg00690 and AtCg00700

1027. photosystem II (PSII_h_EXP_517), EC 1.10.3.9
   2 H2O, water [chloroplast] + 4 H+, proton [chloroplast] + 4 Photon [chloroplast] + 2 Plastoquinone-9 [chloroplast] + 0.00586738 prot_G00210 [chloroplast] + 0.00847227 prot_G00221 [chloroplast] + 0.0043989 prot_G00256 [chloroplast] + 0.00851752 prot_G00338 [chloroplast] + 0.00354605 prot_G00504 [chloroplast] + 0.00411388 prot_G00621 [chloroplast] + 0.00334461 prot_G00713 [chloroplast] + 0.0106049 prot_G00799 [chloroplast] + 0.00747528 prot_G01071 [chloroplast] + 0.0033811 prot_G01571 [chloroplast] + 0.0118793 prot_G01573 [chloroplast] + 0.00330264 prot_G01630 [chloroplast] + 0.0254697 prot_G01643 [chloroplast] + 0.0112498 prot_G01666 [chloroplast] + 0.0170967 prot_G01700 [chloroplast] + 0.00150243 prot_P56781 [chloroplast] + 0.0025454 prot_P56782 [chloroplast] + 0.00239724 prot_P56790 [chloroplast] + 0.00163125 prot_P60129 [chloroplast] + 0.00139477 prot_P61839 [chloroplast] + 0.00161446 prot_P62095 [chloroplast] + 0.00152104 prot_P62100 [chloroplast] + 0.00138054 prot_P62109 [chloroplast] + 0.00172321 prot_P62113 [chloroplast] => O2, oxygen [chloroplast] + 4 H+, proton [thylakoidLumen] + 2 Plastoquinol-9 [chloroplast]
   Genes: ATIshikawa_CG10200 and ATIshikawa_CG10250 and ATIshikawa_CG10640 and ATIshikawa_CG11170 and ATIshikawa_CG11180 and ATIshikawa_CG11470 and ATIshikawa_1G15610 and ATIshikawa_1G42930 and ATIshikawa_1G60460 and ATIshikawa_1G71010 and ATIshikawa_2G14360 and ATIshikawa_2G29790 and ATIshikawa_3G30240 and ATIshikawa_3G46160 and ATIshikawa_4G14180 and AtCg00070 and AtCg00080 and AtCg00220 and AtCg00300 and AtCg00550 and AtCg00560 and AtCg00570 and AtCg00690 and AtCg00700

1028. photosystem II (PSII_h_EXP_518), EC 1.10.3.9
   2 H2O, water [chloroplast] + 4 H+, proton [chloroplast] + 4 Photon [chloroplast] + 2 Plastoquinone-9 [chloroplast] + 0.00586738 prot_G00210 [chloroplast] + 0.00847227 prot_G00221 [chloroplast] + 0.0043989 prot_G00256 [chloroplast] + 0.00851752 prot_G00338 [chloroplast] + 0.00354605 prot_G00504 [chloroplast] + 0.00411388 prot_G00621 [chloroplast] + 0.00334461 prot_G00713 [chloroplast] + 0.0106049 prot_G00799 [chloroplast] + 0.00747528 prot_G01071 [chloroplast] + 0.0170967 prot_G01548 [chloroplast] + 0.0033811 prot_G01571 [chloroplast] + 0.00330264 prot_G01630 [chloroplast] + 0.0254391 prot_G01638 [chloroplast] + 0.0112498 prot_G01666 [chloroplast] + 0.0118793 prot_G01703 [chloroplast] + 0.00150243 prot_P56781 [chloroplast] + 0.0025454 prot_P56782 [chloroplast] + 0.00239724 prot_P56790 [chloroplast] + 0.00163125 prot_P60129 [chloroplast] + 0.00139477 prot_P61839 [chloroplast] + 0.00161446 prot_P62095 [chloroplast] + 0.00152104 prot_P62100 [chloroplast] + 0.00138054 prot_P62109 [chloroplast] + 0.00172321 prot_P62113 [chloroplast] => O2, oxygen [chloroplast] + 4 H+, proton [thylakoidLumen] + 2 Plastoquinol-9 [chloroplast]
   Genes: ATIshikawa_CG10140 and ATIshikawa_CG10200 and ATIshikawa_CG10440 and ATIshikawa_CG11170 and ATIshikawa_CG11460 and ATIshikawa_CG11470 and ATIshikawa_1G15610 and ATIshikawa_1G42930 and ATIshikawa_1G60460 and ATIshikawa_1G71010 and ATIshikawa_2G14360 and ATIshikawa_2G29790 and ATIshikawa_3G30240 and ATIshikawa_3G46160 and ATIshikawa_4G14180 and AtCg00070 and AtCg00080 and AtCg00220 and AtCg00300 and AtCg00550 and AtCg00560 and AtCg00570 and AtCg00690 and AtCg00700

1029. photosystem II (PSII_h_EXP_519), EC 1.10.3.9
   2 H2O, water [chloroplast] + 4 H+, proton [chloroplast] + 4 Photon [chloroplast] + 2 Plastoquinone-9 [chloroplast] + 0.00586738 prot_G00210 [chloroplast] + 0.00847227 prot_G00221 [chloroplast] + 0.0043989 prot_G00256 [chloroplast] + 0.00851752 prot_G00338 [chloroplast] + 0.00354605 prot_G00504 [chloroplast] + 0.00411388 prot_G00621 [chloroplast] + 0.00334461 prot_G00713 [chloroplast] + 0.0106049 prot_G00799 [chloroplast] + 0.00747528 prot_G01071 [chloroplast] + 0.0170967 prot_G01548 [chloroplast] + 0.0118793 prot_G01573 [chloroplast] + 0.00330264 prot_G01630 [chloroplast] + 0.0254391 prot_G01638 [chloroplast] + 0.0112498 prot_G01666 [chloroplast] + 0.0033811 prot_G01706 [chloroplast] + 0.00150243 prot_P56781 [chloroplast] + 0.0025454 prot_P56782 [chloroplast] + 0.00239724 prot_P56790 [chloroplast] + 0.00163125 prot_P60129 [chloroplast] + 0.00139477 prot_P61839 [chloroplast] + 0.00161446 prot_P62095 [chloroplast] + 0.00152104 prot_P62100 [chloroplast] + 0.00138054 prot_P62109 [chloroplast] + 0.00172321 prot_P62113 [chloroplast] => O2, oxygen [chloroplast] + 4 H+, proton [thylakoidLumen] + 2 Plastoquinol-9 [chloroplast]
   Genes: ATIshikawa_CG10200 and ATIshikawa_CG10250 and ATIshikawa_CG10440 and ATIshikawa_CG11170 and ATIshikawa_CG11350 and ATIshikawa_CG11460 and ATIshikawa_1G15610 and ATIshikawa_1G42930 and ATIshikawa_1G60460 and ATIshikawa_1G71010 and ATIshikawa_2G14360 and ATIshikawa_2G29790 and ATIshikawa_3G30240 and ATIshikawa_3G46160 and ATIshikawa_4G14180 and AtCg00070 and AtCg00080 and AtCg00220 and AtCg00300 and AtCg00550 and AtCg00560 and AtCg00570 and AtCg00690 and AtCg00700

1030. photosystem II (PSII_h_EXP_52), EC 1.10.3.9
   2 H2O, water [chloroplast] + 4 H+, proton [chloroplast] + 4 Photon [chloroplast] + 2 Plastoquinone-9 [chloroplast] + 0.00586738 prot_G00210 [chloroplast] + 0.00847227 prot_G00221 [chloroplast] + 0.0043989 prot_G00256 [chloroplast] + 0.00851752 prot_G00338 [chloroplast] + 0.00354605 prot_G00504 [chloroplast] + 0.00411388 prot_G00621 [chloroplast] + 0.00334461 prot_G00713 [chloroplast] + 0.00721216 prot_G01132 [chloroplast] + 0.0106338 prot_G01526 [chloroplast] + 0.0263364 prot_G01553 [chloroplast] + 0.0118793 prot_G01573 [chloroplast] + 0.0033811 prot_G01624 [chloroplast] + 0.00330264 prot_G01630 [chloroplast] + 0.0112498 prot_G01666 [chloroplast] + 0.0170967 prot_G01700 [chloroplast] + 0.00150243 prot_P56781 [chloroplast] + 0.0025454 prot_P56782 [chloroplast] + 0.00239724 prot_P56790 [chloroplast] + 0.00163125 prot_P60129 [chloroplast] + 0.00139477 prot_P61839 [chloroplast] + 0.00161446 prot_P62095 [chloroplast] + 0.00152104 prot_P62100 [chloroplast] + 0.00138054 prot_P62109 [chloroplast] + 0.00172321 prot_P62113 [chloroplast] => O2, oxygen [chloroplast] + 4 H+, proton [thylakoidLumen] + 2 Plastoquinol-9 [chloroplast]
   Genes: ATIshikawa_CG10200 and ATIshikawa_CG10250 and ATIshikawa_CG10790 and ATIshikawa_CG11170 and ATIshikawa_CG11180 and ATIshikawa_CG11190 and ATIshikawa_1G15610 and ATIshikawa_1G42930 and ATIshikawa_1G60460 and ATIshikawa_1G71010 and ATIshikawa_2G14360 and ATIshikawa_2G29790 and ATIshikawa_3G30240 and ATIshikawa_4G28850 and ATIshikawa_5G64990 and AtCg00070 and AtCg00080 and AtCg00220 and AtCg00300 and AtCg00550 and AtCg00560 and AtCg00570 and AtCg00690 and AtCg00700